One subsystem of GCA_900537995.1 (dienerlab/2026_strain_course), a genome-scale metabolic model of an organism or community that the file does not name: 3 reactions and 2 genes.

1. ATP:D-fructose 6-phosphotransferase, EC 2.7.1.1, 2.7.1.2
   ATP + D-Fructose -> H+ + ADP + D-fructose-6-phosphate  (cytosol)
   Genes: LR027880_1_215 or LR027880_1_237

2. ATP:D-fructose 6-phosphotransferase, EC 2.7.1.1, 2.7.1.2
   ATP + D-Fructose -> H+ + ADP + 6-O-phosphonato-beta-D-fructofuranose  (cytosol)
   Genes: LR027880_1_215 or LR027880_1_237

3. ATP:D-fructose 6-phosphotransferase, EC 2.7.1.1, 2.7.1.2
   ATP + FRUCTOSE -> H+ + ADP + 6-O-phosphonato-beta-D-fructofuranose  (cytosol)
   Genes: LR027880_1_215 or LR027880_1_237

Subsystem: sucrose degradation VII (sucrose 3-dehydrogenase)